A KEGG organism pathway
Organism: Streptococcus pyogenes SSI-1 (serotype M3) (Prokaryotes > Bacteria > Bacilli > Streptococcus)
The steps and any description are KEGG's general ones. This genome's genes are matched to them by orthology.

Genes
- SPs1357: putative proton-translocating ATPase, alpha subunit [K02111; EC 7.1.2.2, 7.2.2.1]
- SPs1355: putative proton-translocating ATPase, beta subunit [K02112; EC 7.1.2.2, 7.2.2.1]
- SPs1356: putative proton-translocating ATPase, gamma subunit [K02115]
- SPs1358: putative proton-translocating ATPase, delta subunit [K02113]
- SPs1354: putative proton-translocating ATPase, epsiron subunit [K02114]
- SPs1360: putative proton-translocating ATPase, beta subunit [K02108]
- SPs1359: putative proton-translocating ATPase, beta subunit [K02109]
- SPs1361: putative H+ transporting ATP synthase chain C [K02110]
- SPs0122: putative V-type Na+ -ATPase sununit A [K02117; EC 7.1.2.2, 7.2.2.1]
- SPs0123: putative V-type Na+ -ATPase subunit B [K02118]
- SPs0120: putative V-type Na+ -ATPase subunit C [K02119]
- SPs0124: putative V-type Na+ -ATPase subunit D [K02120]
- SPs0119: putative V-type Na+ -ATPase subunit E [K02121]
- SPs0121: putative V-type sodium ATP synthase, subunit G [K02122]
- SPs0116: hypothetical protein [K02107]
- SPs0117: putative V-type Na+ -ATPase subunit I [K02123]
- SPs0118: putative V-type Na+ -ATPase subunit K [K02124]
- SPs1581: putative manganese-dependent inorganic pyrophosphatase (intrageneric coaggregation-relevant adhesin) [K15986; EC 3.6.1.1]

This pathway is Oxidative phosphorylation - Streptococcus pyogenes SSI-1 (serotype M3).
KEGG pathway sps00190
Class: Metabolism > Energy metabolism

Modules complete in this genome
- F-type ATPase, prokaryotes and chloroplasts (M00157)
- V/A-type ATPase, prokaryotes (M00159)
